AGORA2 Salmonella enterica subsp enterica serovar Agona str 39 O 03: Glyoxylate and dicarboxylate metabolism
Organism: Salmonella enterica subsp enterica serovar Agona str 39 O 03
12 reactions and 32 genes.

1. 2-Hydroxy-3-oxoadipate glyoxylate-lyase (carboxylating)
   2-Hydroxy-3-oxoadipate + Carbon dioxide <-> 2-Oxoglutarate + glyoxylate + proton  (cytosol)
   Genes: WP_042845723.1 or SA39_RS15300

2. Glyoxylate Oxidase
   glyoxylate + Water + Nicotinamide adenine dinucleotide -> 2 proton + Nicotinamide adenine dinucleotide - reduced + oxalate(2-)  (cytosol)
   Genes: WP_000183988.1 or SA39_RS20360 or WP_000985847.1 or WP_001075642.1 or WP_000153505.1
   MetaNetX MNXR100304

3. Glyoxylate synthase, reversible, EC 2.3.3.9
   Coenzyme A + proton + L-malate <-> Acetyl-CoA + glyoxylate + Water  (cytosol)
   Genes: 1265647.3.2326_44.peg
   MetaNetX MNXR3388

4. formamidase, EC 3.5.1.49
   Formamide + Water -> Formate + Ammonium  (cytosol)

5. Formate Dehydrogenase, EC 1.2.1.2
   Formate + Nicotinamide adenine dinucleotide -> Carbon dioxide + Nicotinamide adenine dinucleotide - reduced  (cytosol)
   Genes: SA39_RS02250 or SA39_RS02265 or SA39_RS02255 or SA39_RS12895 or SA39_RS12910 or SA39_RS12905 or SA39_RS12880
   Rhea 15988; KEGG R00519; MetaNetX MNXR99475

6. hydroxypyruvate isomerase, EC 5.3.1.22
   3-hydroxypyruvate <-> 2-Hydroxy-3-oxopropanoate  (cytosol)
   Genes: WP_000943594.1 or SA39_RS01050
   MetaNetX MNXR3014

7. tartronate semialdehyde reductase irreversible
   2-Hydroxy-3-oxopropanoate + proton + Nicotinamide adenine dinucleotide - reduced -> D-glycerate + Nicotinamide adenine dinucleotide  (cytosol)
   Genes: (SA39_RS01055 or WP_000765815.1 or WP_000178106.1 or SA39_RS09440) or (SA39_RS09440 or WP_000178106.1 or WP_000765815.1 or SA39_RS01055)

8. Glycerate Kinase, EC 2.7.1.165, 2.7.1.31
   ATP + D-glycerate -> D-Glycerate 2-phosphate + ADP + proton  (cytosol)
   Genes: SA39_RS23015 or SA39_RS17890
   KEGG R08572; MetaNetX MNXR100329

9. tartronate semialdehyde reductase, NADP, EC 1.1.1.60
   2-Hydroxy-3-oxopropanoate + proton + Nicotinamide adenine dinucleotide phosphate - reduced <-> D-glycerate + Nicotinamide adenine dinucleotide phosphate  (cytosol)
   Genes: (SA39_RS01055 or WP_000178106.1 or WP_000765815.1 or SA39_RS09440) or (SA39_RS01055 or SA39_RS09440 or WP_000178106.1 or WP_000765815.1)
   MetaNetX MNXR6034

10. lacaldehyde reductase (S-propane-1,2-diol forming), EC 1.1.1.77
   proton + (S)-lactaldehyde + Nicotinamide adenine dinucleotide - reduced <-> (S)-propane-1,2-diol + Nicotinamide adenine dinucleotide  (cytosol)
   Genes: (WP_000013562.1 or SA39_RS08380 or WP_000009261.1) or (WP_000013562.1 or WP_000009261.1 or SA39_RS08380)
   Rhea 15936; KEGG R02258; MetaNetX MNXR95714

11. Phosphoglycolate Phosphatase, EC 3.1.3.18
   2-phosphonatoglycolate(3-) + Water -> glycolate + hydrogenphosphate  (cytosol)
   Genes: SA39_RS23760 or WP_000359652.1
   MetaNetX MNXR4193

12. L(+)-tartrate dehydratase, EC 4.2.1.32
   L-tartrate -> Water + Oxaloacetate  (cytosol)
   Genes: SA39_RS13255 or (SA39_RS25710 or SA39_RS19435 or SA39_RS13260)
   MetaNetX MNXR8544